Peptidoglycan biosynthesis in Capnocytophaga ochracea DSM 7271
Subsystem of 521097.5 (emmamglass/ProbioticsAndWomensHealth), a genome-scale metabolic model of Capnocytophaga ochracea DSM 7271. It holds 8 reactions and 9 genes.
The model file names no subsystems; reactions are grouped by the subsystem or pathway that their identifiers have in BiGG, VMH, KEGG or MetaCyc, so a group may be only a fragment of its pathway.
The model names genes by KEGG entries, such as coc:Coch_2184. These are probably homologs, not this organism's own genes.

1. Undecaprenyl-diphosphate phosphohydrolase, EC 3.6.1.27
   Bactoprenyl diphosphate + H2O → Undecaprenylphosphate + Phosphate + 2 H+  (cytosol)
   Genes: coc:Coch_2184 or hhl:Halha_2553 or coc:Coch_0468

2. Udpmurac(Oyl-L-Ala-D-Gamma-Glu-L-Lys-D-Ala-D-Ala):Undecaprenyl-Phosphate Phospho-N-Acetylmuramoyl-Pentapeptide-Transferase, EC 2.7.8.13
   UDPMurAc(oyl-L-Ala-D-gamma-Glu-L-Lys-D-Ala-D-Ala) + Undecaprenylphosphate ⇌ MurAc(oyl-L-Ala-D-gamma-Glu-L-Lys-D-Ala-D-Ala)-diphospho- undecaprenol + UMP  (cytosol)
   Genes: coc:Coch_0088

3. Udp-N-Acetylmuramoyl-L-Alanyl-Gamma-D-Glutamyl-Meso-2,6-Diaminopimeloyl-D-Alanyl-D-Alanine:Undecaprenyl-Phosphate Phospho-N-Acetylmuramoyl-Pentapeptide-Transferase, EC 2.7.8.13
   Undecaprenylphosphate + UDP-N-acetylmuramoyl-L-alanyl-D-glutamyl-6-carboxy-L-lysyl-D-alanyl- D-alanine ⇌ UMP + Undecaprenyl-diphospho-N-acetylmuramoyl-L-alanyl-D-glutamyl-meso-2-6-diaminopimeloyl-D-alanyl-D-alanine  (cytosol)
   Genes: coc:Coch_0088

4. Udp-N-Acetyl-D-Glucosamine:Undecaprenyl-Diphospho-N-Acetylmuramoyl-L-Alanyl-Gamma-D-Glutamyl-Meso-2,6-Diaminopimeloyl-D-Alanyl-D-Alanine 4-Beta-N-Acetylglucosaminlytransferase, EC 2.4.1.227
   Undecaprenyl-diphospho-N-acetylmuramoyl-L-alanyl-D-glutamyl-meso-2-6-diaminopimeloyl-D-alanyl-D-alanine + UDP-N-acetylglucosamine ⇌ Undecaprenyl-diphospho-N-acetylmuramoyl--N-acetylglucosamine-L-ala-D-glu-meso-2-6-diaminopimeloyl-D-ala-D-ala + UDP  (cytosol)
   Genes: coc:Coch_2095

5. Udp-N-Acetyl-D-Glucosamine:N-Acetyl-Alpha-D-Muramyl(Oyl-L-Ala-Gamma-D-Glu-L-Lys-D-Ala-D-Ala)-Diphosphoundecaprenol 4-Beta-N-Acetylglucosaminlytransferase, EC 2.4.1.227
   MurAc(oyl-L-Ala-D-gamma-Glu-L-Lys-D-Ala-D-Ala)-diphospho- undecaprenol + UDP-N-acetylglucosamine ⇌ Undecaprenyl-diphospho-N-acetylmuramoyl-(N-acetylglucosamine)-L-alanyl-gamma-D-glutamyl-L-lysyl-D-alanyl-D-alanine + UDP  (cytosol)
   Genes: coc:Coch_2095

6. Udp-N-Acetylmuramoyl-L-Alanyl-D-Glutamyl-L-Lysine:Alanyl-D-Alanine Ligase (Adp-Forming), EC 6.3.2.10
   UDP-N-acetylmuramoyl-L-alanyl-D-glutamyl-L-lysine + ATP + Ala-Ala ⇌ UDP-N-acetylmuramoyl-L-alanyl-D-glutamyl-L-lysyl-D-alanyl-D-alanine + ADP + Phosphate + H+  (cytosol)
   Genes: coc:Coch_0755 or dsf:UWK_01734 or hmo:HM1_1592 or net:Neut_0908

7. UDP-N-acetylmuramoyl-L-alanyl-D-glutamate:L-lysine ligase, EC 6.3.2.7
   ATP + L-Lysine + UDP-N-acetylmuramoyl-L-alanyl-D-glutamate → UDP-N-acetylmuramoyl-L-alanyl-gamma-D-glutamyl-L-lysine + ADP + Phosphate + H+  (cytosol)

8. UDP-N-acetylmuramoyl-L-alanyl-D-glutamyl-L-lysine:alanyl-D-alanine, EC 6.3.2.10
   UDP-N-acetylmuramoyl-L-alanyl-gamma-D-glutamyl-L-lysine + ATP + Ala-Ala → UDPMurAc(oyl-L-Ala-D-gamma-Glu-L-Lys-D-Ala-D-Ala) + ADP + Phosphate + H+  (cytosol)

Genes: coc:Coch_2184, hhl:Halha_2553, coc:Coch_0468, coc:Coch_0755, dsf:UWK_01734, hmo:HM1_1592, net:Neut_0908, coc:Coch_2095, coc:Coch_0088